iCY1106 (Fxe/biomodels): Xenobiotics Biodegradation and Metabolism:Benzoate degradation
Organism: an organism or community that the file does not name
3 reactions and 3 genes.

1. acetyl-CoA C-acyltransferase (MAL0862), EC 2.3.1.16
   CoA + 3-oxoadipyl-coa <-> acetyl coenzyme a + succinyl coenzyme a  (mitochondrion)
   Genes: MA-189-293

2. acetyl-CoA C-acyltransferase (MAL0863), EC 2.3.1.16
   CoA + 3-oxoadipyl-coa <-> acetyl coenzyme a + succinyl coenzyme a  (cytoplasm)
   Genes: (MA-189-293) or (MA-072-257)

3. 3-hydroxybutyryl-CoA dehydrogenase (MAL0864), EC 1.1.1.157
   NADP+ + (S)-3-Hydroxybutanoyl-CoA <-> H+ + NADPH + acetoacetyl coenzyme a  (cytoplasm)
   Genes: MA-173-156